Folate biosynthesis - Acidovorax sp. DW039
KEGG pathway aciq00790
Organism: Acidovorax sp. DW039 (Prokaryotes > Bacteria > Betaproteobacteria > Acidovorax)
The steps and any description are KEGG's general ones. This genome's genes are matched to them by orthology.
Class: Metabolism > Metabolism of cofactors and vitamins

## Tetrahydrofolate biosynthesis, GTP => THF (module M00126, complete in this genome)
Step 1: GTP => Formamidopyrimidine nucleoside triphosphate. GTP + H2O <=> Formamidopyrimidine nucleoside triphosphate (R00428, EC 3.5.4.16). Catalysed by GTP cyclohydrolase IA: ACDW_12930.
Step 2: Formamidopyrimidine nucleoside triphosphate => 2,5-Diaminopyrimidine nucleoside triphosphate. Formamidopyrimidine nucleoside triphosphate + H2O <=> 2,5-Diaminopyrimidine nucleoside triphosphate + Formate (R05046, EC 3.5.4.16). Catalysed by GTP cyclohydrolase IA: ACDW_12930.
Step 3: 2,5-Diaminopyrimidine nucleoside triphosphate <=> 2,5-Diamino-6-(5'-triphosphoryl-3',4'-trihydroxy-2'-oxopentyl)-amino-4-oxopyrimidine (R05048, EC 3.5.4.16). Catalysed by GTP cyclohydrolase IA: ACDW_12930.
Step 4: 2,5-Diamino-6-(5'-triphosphoryl-3',4'-trihydroxy-2'-oxopentyl)-amino-4-oxopyrimidine => 7,8-Dihydroneopterin 3'-triphosphate. 7,8-Dihydroneopterin 3'-triphosphate + H2O <=> 2,5-Diamino-6-(5'-triphosphoryl-3',4'-trihydroxy-2'-oxopentyl)-amino-4-oxopyrimidine (R04639, EC 3.5.4.16). Catalysed by GTP cyclohydrolase IA: ACDW_12930.
Step 5: 7,8-Dihydroneopterin 3'-triphosphate => Dihydroneopterin phosphate. 7,8-Dihydroneopterin 3'-triphosphate + H2O <=> Dihydroneopterin phosphate + Diphosphate (R04638, EC 3.6.1.67). Catalysed by dihydroneopterin triphosphate diphosphatase: nudB (ACDW_12890).
Step 6: Dihydroneopterin phosphate => 7,8-Dihydroneopterin. Reaction R04621. No gene is listed for this step.
Alternative to steps 5-6: 7,8-Dihydroneopterin 3'-triphosphate => 7,8-Dihydroneopterin. 7,8-Dihydroneopterin 3'-triphosphate + 3 H2O <=> 7,8-Dihydroneopterin + 3 Orthophosphate (R04620, EC 3.1.3.1). Catalysed by alkaline phosphatase D: ACDW_31190, ACDW_34400.
Step 7: 7,8-Dihydroneopterin => 6-(Hydroxymethyl)-7,8-dihydropterin. 7,8-Dihydroneopterin <=> Glycolaldehyde + 6-(Hydroxymethyl)-7,8-dihydropterin (R03504, EC 4.1.2.25). Catalysed by 7,8-dihydroneopterin aldolase/epimerase/oxygenase: ACDW_06570, ACDW_06580.
Step 8: 6-(Hydroxymethyl)-7,8-dihydropterin => 6-Hydroxymethyl-7,8-dihydropterin diphosphate. ATP + 6-(Hydroxymethyl)-7,8-dihydropterin <=> AMP + 6-Hydroxymethyl-7,8-dihydropterin diphosphate (R03503, EC 2.7.6.3). Catalysed by 2-amino-4-hydroxy-6-hydroxymethyldihydropteridine diphosphokinase: folK (ACDW_16590).
Step 9: From the product of step 7: 6-(Hydroxymethyl)-7,8-dihydropterin => Dihydropteroate. 6-(Hydroxymethyl)-7,8-dihydropterin + 4-Aminobenzoate <=> Dihydropteroate + H2O (R03066, EC 2.5.1.15). Catalysed by dihydropteroate synthase: folP (ACDW_30190).
Step 10: From the product of step 8: 6-Hydroxymethyl-7,8-dihydropterin diphosphate => Dihydropteroate. 6-Hydroxymethyl-7,8-dihydropterin diphosphate + 4-Aminobenzoate <=> Diphosphate + Dihydropteroate (R03067, EC 2.5.1.15). Catalysed by dihydropteroate synthase: folP.
Step 11: Dihydropteroate => Dihydrofolate. ATP + Dihydropteroate + L-Glutamate <=> ADP + Orthophosphate + Dihydrofolate (R02237, EC 6.3.2.12, 6.3.2.17). Catalysed by dihydrofolate synthase / folylpolyglutamate synthase: folC (ACDW_27910).
Step 12: Dihydrofolate <=> Tetrahydrofolate. Tetrahydrofolate + NAD+ <=> Dihydrofolate + NADH + H+ (R00936, EC 1.5.1.3). Catalysed by dihydrofolate reductase: ACDW_30800. Alternatively: Tetrahydrofolate + NADP+ <=> Dihydrofolate + NADPH + H+ (R00939, EC 1.5.1.3). Catalysed by dihydrofolate reductase: ACDW_30800.

## PreQ1 biosynthesis, GTP => 7-Aminomethyl-7-deazaguanine (module M00988, complete in this genome)
Step 1: GTP => Formamidopyrimidine nucleoside triphosphate. Reaction R00428 (ACDW_12930), as in step 1 of module M00126.
Step 2: Formamidopyrimidine nucleoside triphosphate => 2,5-Diaminopyrimidine nucleoside triphosphate. Reaction R05046 (ACDW_12930), as in step 2 of module M00126.
Step 3: 2,5-Diaminopyrimidine nucleoside triphosphate => 2,5-Diamino-6-(5'-triphosphoryl-3',4'-trihydroxy-2'-oxopentyl)-amino-4-oxopyrimidine. Reaction R05048 (ACDW_12930), as in step 3 of module M00126.
Step 4: 2,5-Diamino-6-(5'-triphosphoryl-3',4'-trihydroxy-2'-oxopentyl)-amino-4-oxopyrimidine => 7,8-Dihydroneopterin 3'-triphosphate. Reaction R04639 (ACDW_12930), as in step 4 of module M00126.
Step 5: 7,8-Dihydroneopterin 3'-triphosphate => 6-Carboxy-5,6,7,8-tetrahydropterin. 7,8-Dihydroneopterin 3'-triphosphate + H2O <=> 6-Carboxy-5,6,7,8-tetrahydropterin + Acetaldehyde + Triphosphate (R09959, EC 4.1.2.50). Catalysed by 6-pyruvoyltetrahydropterin/6-carboxytetrahydropterin synthase: ACDW_14650.
Step 6: 6-Carboxy-5,6,7,8-tetrahydropterin => 7-Carboxy-7-carbaguanine. 6-Carboxy-5,6,7,8-tetrahydropterin <=> 7-Carboxy-7-carbaguanine + Ammonia (R10002, EC 4.3.99.3). Catalysed by 7-carboxy-7-deazaguanine synthase: queE (ACDW_14660).
Step 7: 7-Carboxy-7-carbaguanine => 7-Cyano-7-carbaguanine. 2 ATP + Ammonia + 7-Carboxy-7-carbaguanine <=> 2 AMP + 2 Diphosphate + 7-Cyano-7-carbaguanine (R09978, EC 6.3.4.20). Catalysed by 7-cyano-7-deazaguanine synthase: queC (ACDW_02300).
Step 8: 7-Cyano-7-carbaguanine => 7-Aminomethyl-7-carbaguanine. 7-Aminomethyl-7-carbaguanine + 2 NADP+ <=> 7-Cyano-7-carbaguanine + 2 NADPH + 2 H+ (R07605, EC 1.7.1.13). Catalysed by 7-cyano-7-deazaguanine reductase: queF (ACDW_33740).

## Molybdenum cofactor biosynthesis, GTP => molybdenum cofactor (module M00880, complete in this genome)
Step 1: GTP => (8S)-3',8-Cyclo-7,8-dihydroguanosine 5'-triphosphate. GTP + S-Adenosyl-L-methionine + Reduced acceptor <=> (8S)-3',8-Cyclo-7,8-dihydroguanosine 5'-triphosphate + 5'-Deoxyadenosine + L-Methionine + Acceptor (R09394, EC 4.1.99.22). Catalysed by GTP 3',8-cyclase: moaA (ACDW_25980).
Step 2: (8S)-3',8-Cyclo-7,8-dihydroguanosine 5'-triphosphate => Precursor Z. (8S)-3',8-Cyclo-7,8-dihydroguanosine 5'-triphosphate + H2O <=> Precursor Z + Diphosphate (R11372, EC 4.6.1.17). Catalysed by cyclic pyranopterin monophosphate synthase: moaC (ACDW_42310).
Step 3: Precursor Z => Molybdopterin. Precursor Z + 2 Thiocarboxy-[sulfur-carrier protein] <=> Molybdopterin + 2 Sulfur-carrier protein (R09395, EC 2.8.1.12). Catalysed by molybdopterin synthase catalytic subunit: ACDW_32880.
Step 4: Molybdopterin => Adenylated molybdopterin. ATP + Molybdopterin <=> Diphosphate + Adenylated molybdopterin (R09726, EC 2.7.7.75). Catalysed by molybdopterin adenylyltransferase: mog (ACDW_17640).
Step 5: Adenylated molybdopterin => Molybdoenzyme molybdenum cofactor. Adenylated molybdopterin + Molybdate <=> Molybdoenzyme molybdenum cofactor + AMP + H2O (R09735, EC 2.10.1.1). Catalysed by molybdopterin molybdotransferase: ACDW_26000, ACDW_32960.

## Further reactions
GTP => 2,5-Diamino-6-(5-phospho-D-ribosylamino)pyrimidin-4(3H)-one. GTP + 4 H2O <=> Formate + 2,5-Diamino-6-(5-phospho-D-ribosylamino)pyrimidin-4(3H)-one + 2 Orthophosphate (R00425, EC 3.5.4.25). Catalysed by 3,4-dihydroxy 2-butanone 4-phosphate synthase / GTP cyclohydrolase II: ribB (ACDW_18840).
7,8-Dihydroneopterin 3'-triphosphate => 6-Pyruvoyltetrahydropterin. 7,8-Dihydroneopterin 3'-triphosphate <=> 6-Pyruvoyltetrahydropterin + Triphosphate (R04286, EC 4.2.3.12). Catalysed by 6-pyruvoyltetrahydropterin/6-carboxytetrahydropterin synthase: ACDW_14650.
7,8-Dihydroneopterin => 7,8-Dihydroxanthopterin. 7,8-Dihydroneopterin + Oxygen <=> 7,8-Dihydroxanthopterin + Formate + Glycolaldehyde (R11037, EC 1.13.11.81). Catalysed by 7,8-dihydroneopterin aldolase/epimerase/oxygenase: ACDW_06570, ACDW_06580.
7,8-Dihydroneopterin <=> 7,8-Dihydromonapterin (R11073, EC 5.1.99.8). Catalysed by 7,8-dihydroneopterin aldolase/epimerase/oxygenase: ACDW_06570, ACDW_06580.
Dihydrofolate <=> Folate. Dihydrofolate + NAD+ <=> Folate + NADH + H+ (R02235, EC 1.5.1.3). Catalysed by dihydrofolate reductase: ACDW_30800.
Folate => Tetrahydrofolate. Tetrahydrofolate + 2 NAD+ <=> Folate + 2 NADH + 2 H+ (R00937, EC 1.5.1.3). Catalysed by dihydrofolate reductase: ACDW_30800.
Tetrahydrofolate <=> THF-L-glutamate. ATP + Tetrahydrofolate + L-Glutamate <=> ADP + Orthophosphate + THF-L-glutamate (R00942, EC 6.3.2.17). Catalysed by dihydrofolate synthase / folylpolyglutamate synthase: folC.
Folate => Tetrahydrofolate. Tetrahydrofolate + 2 NADP+ <=> Folate + 2 NADPH + 2 H+ (R00940, EC 1.5.1.3). Catalysed by dihydrofolate reductase: ACDW_30800.
Dihydrofolate <=> Folate. Dihydrofolate + NADP+ <=> Folate + NADPH + H+ (R02236, EC 1.5.1.3). Catalysed by dihydrofolate reductase: ACDW_30800.
Tetrahydrobiopterin => 4a-Hydroxytetrahydrobiopterin. L-Phenylalanine + Tetrahydrobiopterin + Oxygen <=> L-Tyrosine + 4a-Hydroxytetrahydrobiopterin (R07211, EC 1.14.16.1). Catalysed by phenylalanine-4-hydroxylase: phhA (ACDW_06940).
4a-Hydroxytetrahydrobiopterin => Dihydrobiopterin. 4a-Hydroxytetrahydrobiopterin <=> Dihydrobiopterin + H2O (R04734, EC 4.2.1.96). Catalysed by 4a-hydroxytetrahydrobiopterin dehydratase: ACDW_14480.
7,8-Dihydrobiopterin => Tetrahydrobiopterin. Tetrahydrobiopterin + NADP+ <=> 7,8-Dihydrobiopterin + NADPH + H+ (R11765, EC 1.5.1.3). Catalysed by dihydrofolate reductase: ACDW_30800.
Molybdoenzyme molybdenum cofactor => Guanylyl molybdenum cofactor. Molybdoenzyme molybdenum cofactor + GTP <=> Guanylyl molybdenum cofactor + Diphosphate (R11581, EC 2.7.7.77). Catalysed by molybdenum cofactor guanylyltransferase: mobA (ACDW_25990).
Molybdoenzyme molybdenum cofactor => Cytidylyl molybdenum cofactor. Molybdoenzyme molybdenum cofactor + CTP <=> Cytidylyl molybdenum cofactor + Diphosphate (R11582, EC 2.7.7.76). Catalysed by molybdenum cofactor cytidylyltransferase: ACDW_23490.
Chorismate => 4-Amino-4-deoxychorismate. Chorismate + L-Glutamine <=> 4-Amino-4-deoxychorismate + L-Glutamate (R01716, EC 2.6.1.85). Catalysed by para-aminobenzoate synthetase / 4-amino-4-deoxychorismate lyase: ACDW_14670.
4-Amino-4-deoxychorismate => 4-Aminobenzoate. 4-Amino-4-deoxychorismate <=> 4-Aminobenzoate + Pyruvate (R05553, EC 4.1.3.38). Catalysed by para-aminobenzoate synthetase / 4-amino-4-deoxychorismate lyase: ACDW_14670.
THF-polyglutamate <=> THF-polyglutamate. ATP + THF-polyglutamate(n) + L-Glutamate <=> ADP + Orthophosphate + THF-polyglutamate(n+1) (R04241, EC 6.3.2.17). Catalysed by dihydrofolate synthase / folylpolyglutamate synthase: folC.

## Modules complete in this genome
Tetrahydrofolate biosynthesis, GTP => THF (M00126)
Molybdenum cofactor biosynthesis, GTP => molybdenum cofactor (M00880)
PreQ1 biosynthesis, GTP => 7-Aminomethyl-7-deazaguanine (M00988)
